Cardiolipin Biosynthesis CL(18:0/22:5(7Z,10Z,13Z,16Z,19Z)/20:5(5Z,8Z,11Z,14Z,17Z)/22:6(4Z,7Z,10Z,13Z,16Z,19Z)) (SMP0651483)

Organism: Rattus norvegicus
Category: Metabolite Pathway / Metabolic

Summary:
Cardiolipin (CL) is an important component of the inner mitochondrial membrane where it constitutes about 20% of the total lipid composition. It is essential for the optimal function of numerous enzymes that are involved in mitochondrial energy metabolism (Wikipedia). Cardiolipin biosynthesis occurs mainly in the mitochondria, but there also exists an alternative synthesis route for CDP-diacylglycerol that takes place in the endoplasmic reticulum. This second route may supplement this pathway. All membrane-localized enzymes are coloured dark green in the image. First, dihydroxyacetone phosphate (or glycerone phosphate) from glycolysis is used by the cytosolic enzyme glycerol-3-phosphate dehydrogenase [NAD(+)] to synthesize sn-glycerol 3-phosphate. Second, the mitochondrial outer membrane enzyme glycerol-3-phosphate acyltransferase esterifies an acyl-group to the sn-1 position of sn-glycerol 3-phosphate to form 1-acyl-sn-glycerol 3-phosphate (lysophosphatidic acid or LPA). Third, the enzyme 1-acyl-sn-glycerol-3-phosphate acyltransferase converts LPA into phosphatidic acid (PA or 1,2-diacyl-sn-glycerol 3-phosphate) by esterifying an acyl-group to the sn-2 position of the glycerol backbone. PA is then transferred to the inner mitochondrial membrane to continue cardiolipin synthesis. Fourth, magnesium-dependent phosphatidate cytidylyltransferase catalyzes the conversion of PA into CDP-diacylglycerol. Fifth, CDP-diacylglycerol--glycerol-3-phosphate 3-phosphatidyltransferase synthesizes phosphatidylglycerophosphate (PGP). Sixth, phosphatidylglycerophosphatase and protein-tyrosine phosphatase dephosphorylates PGP to form phosphatidylglycerol (PG). Last, cardiolipin synthase catalyzes the synthesis of cardiolipin by transferring a phosphatidyl group from a second CDP-diacylglycerol to PG. It requires a divalent metal cation cofactor.

References:
PMID 15057822, PMID 22673903, PMID 15489334, PMID 15632090